PR_BR_Cellulose (itsamit/BovineGut): Methane metabolism
Organism: an organism or community that the file does not name
4 reactions and 7 genes.
The model file names no subsystems; reactions are grouped by the subsystem or pathway that their identifiers have in BiGG, VMH, KEGG or MetaCyc, so a group may be only a fragment of its pathway.

1. D fructose 1 6 bisphosphate D glyceraldehyde 3 phosphate lyase glycerone phosphate forming, EC 4.1.2.13
   D-fructose-1,6-bisphosphate <=> Glycerone-phosphate + Glyceraldehyde3-phosphate  (c0br)
   Genes: fig|6666666.1104739.peg.1806

2. ATP:D-fructose-6-phosphate 1-phosphotransferase, EC 2.7.1.11
   ATP + D-fructose-6-phosphate <=> ADP + H+ + D-fructose-1,6-bisphosphate  (c0pr)
   Genes: fig|6666666.670881.peg.1269 or fig|6666666.670881.peg.2978 or fig|6666666.670881.peg.2977

3. D-Fructose-1,6-bisphosphate 1-phosphohydrolase, EC 3.1.3.11
   H2O + D-fructose-1,6-bisphosphate => Phosphate + D-fructose-6-phosphate  (c0pr)
   Genes: fig|6666666.670881.peg.484 or fig|6666666.670881.peg.463

4. D fructose 1 6 bisphosphate D glyceraldehyde 3 phosphate lyase glycerone phosphate forming, EC 4.1.2.13
   D-fructose-1,6-bisphosphate <=> Glycerone-phosphate + Glyceraldehyde3-phosphate  (c0pr)
   Genes: fig|6666666.670881.peg.2174

Genes: fig|6666666.1104739.peg.1806, fig|6666666.670881.peg.1269, fig|6666666.670881.peg.2978, fig|6666666.670881.peg.2977, fig|6666666.670881.peg.484, fig|6666666.670881.peg.463, fig|6666666.670881.peg.2174